# alpha-Linolenic acid metabolism - Pseudomonas oryzihabitans USDA-ARS-USMARC-56511
KEGG pathway por00592
Organism: Pseudomonas oryzihabitans USDA-ARS-USMARC-56511 (Prokaryotes > Bacteria > other Gammaproteobacteria > Pseudomonas)
Derived from the reference map by orthology, which does not show that the pathway is active here.
Class: Metabolism > Lipid metabolism

[Reactions]
- 3-Oxo-OPC8-CoA => OPC6-CoA. OPC6-CoA + Acetyl-CoA <=> CoA + 3-Oxo-OPC8-CoA (R07891, EC 2.3.1.16). Catalysed by acetyl-CoA acyltransferase: fadA (APT59_16605).
- 3-Oxo-OPC6-CoA => OPC4-CoA. OPC4-CoA + Acetyl-CoA <=> CoA + 3-Oxo-OPC6-CoA (R07895, EC 2.3.1.16). Catalysed by acetyl-CoA acyltransferase: fadA.
- 3-Oxo-OPC4-CoA => (+)-7-Isojasmonic acid CoA. (+)-7-Isojasmonic acid CoA + Acetyl-CoA <=> CoA + 3-Oxo-OPC4-CoA (R07899, EC 2.3.1.16). Catalysed by acetyl-CoA acyltransferase: fadA.
